Starch and sucrose metabolism in Prevotella melaninogenica ATCC 25845
Subsystem of Prevotella melaninogenica ATCC 25845 (Bhagyasri20/ScRNA_seq), a genome-scale metabolic model of Prevotella melaninogenica ATCC 25845. It holds 8 reactions and 4 genes.
The model file names no subsystems; reactions are grouped by the subsystem or pathway that their identifiers have in BiGG, VMH, KEGG or MetaCyc, so a group may be only a fragment of its pathway.

reaction | equation | compartment | EC | gene rule | PMID
MALT: Alpha-Glucosidase | Water + Maltose → 2 D-glucose | cytosol | 3.2.1.20 | g.2241.peg.23 or (g.2241.peg.1031 or g.2241.peg.1336) | -
DEXTRINASE: Maltodextrin glucosidase (dextrin) | Dextrin + 5 Water → 6 D-glucose | cytosol | - | - | -
G16BPS: 3 phospho D glyceroyl phosphate alpha D glucose 1 phosphate 6 phosphotransferase | 3-Phospho-D-glyceroyl phosphate + D-Glucose 1-phosphate ⇌ 3-Phospho-D-glycerate + D-Glucose 1,6-Bisphosphate + Proton | cytosol | - | g.2241.peg.741 | -
AMY2epp: Alpha-Amylase, Extracellular (Glygn2 -> Glygn4), periplasmatic | Glycogen, structure 2 (glycogenin-1,6-{7[1,4-Glc], 4[1,4-Glc]}) + 8 Water → 8 D-glucose + Glycogen, structure 4 (glycogenin-1,6-{2[1,4-Glc], [1,4-Glc]}) | periplasm | - | - | -
O16G1epp: Oligo-1, 6-Glucosidase (Glygn4 -> Glygn5), Extracellular, periplasmatic | Glycogen, structure 4 (glycogenin-1,6-{2[1,4-Glc], [1,4-Glc]}) + Water → D-glucose + Glycogen, structure 5 (glycogenin-2[1,4-Glc]) | periplasm | - | - | -
GAMYepp: Glucoamylase, Extracellular (Glygn5 -> Malt), periplasmatic | Glycogen, structure 5 (glycogenin-2[1,4-Glc]) + Water → Tyr-194 of apo-glycogenin protein (primer for glycogen synthesis) + Maltose | periplasm | - | - | -
AMY1epp: Alpha-Amylase, Extracellular (Strch1 -> Strch2), periplasmatic | 8 Water + Starch, structure 1 (1,6-{7[1,4-Glc], 4[1,4-Glc]}) → 8 D-glucose + Starch, structure 2 (1,6-{2[1,4-Glc], [1,4-Glc]}) | periplasm | - | - | -
O16G2epp: Oligo-1, 6-Glucosidase (Strch2 ->Strch3), Extracellular, periplasmatic | Water + Starch, structure 2 (1,6-{2[1,4-Glc], [1,4-Glc]}) → D-glucose + Maltose | periplasm | - | - | -

Genes: g.2241.peg.23, g.2241.peg.1031, g.2241.peg.1336, g.2241.peg.741